Alanine and aspartate metabolism in Clostridium saccharogumia DSM 17460
Subsystem of AGORA 1.03 Clostridium saccharogumia DSM 17460, a genome-scale metabolic model of Clostridium saccharogumia DSM 17460. It holds 9 reactions and 16 genes.

reaction | equation | compartment | EC | gene rule | PMID
ALAR: Alanine Racemase | L-alanine <-> D-alanine | cytosol | 5.1.1.1 | g.240337.CDS.2393 or g.240337.CDS.1752 | -
ALAALA: D-alanine--D-alanine ligase (EC 6.3.2.4) | 2 D-alanine + ATP -> ADP + D-Alanyl-D-alanine + H+ + phosphate | cytosol | - | unknown gene | -
NACASPAH: N-Acetyl-L-Aspartate Amidohydrolase | N-acetyl-L-aspartate(2-) + H2O -> acetate + L-aspartate(1-) | cytosol | 3.5.1.14, 3.5.1.15 | g.240337.CDS.35 | -
ARGSSr: argininosuccinate synthase, reversible | L-aspartate(1-) + ATP + L-citrulline <-> AMP + N(omega)-(L-Arginino)succinate + H+ + Diphosphate | cytosol | - | g.240337.CDS.1856 | -
ARGSL: Argininosuccinate Lyase | N(omega)-(L-Arginino)succinate <-> L-argininium(1+) + Fumarate | cytosol | 4.3.2.1 | g.240337.CDS.1658 | -
ASNS1: Asparagine Synthase (Glutamine-Hydrolysing) | L-aspartate(1-) + ATP + L-glutamine + H2O -> AMP + L-asparagine + L-glutamate(1-) + H+ + Diphosphate | cytosol | 6.3.5.4 | g.240337.CDS.447 or g.240337.CDS.83 | -
r0127: L-Asparagine Amidohydrolase / Cyanoamino Acid Metabolism / Nitrogen Metabolism Ec:3.5.1.1 Ec:3.5.1.38 | L-asparagine + H2O -> L-aspartate(1-) + Ammonium | cytosol | - | g.240337.CDS.341 or g.240337.CDS.2096 | -
ASNS2: asparagine synthetase | L-aspartate(1-) + ATP + Ammonium -> AMP + L-asparagine + H+ + Diphosphate | cytosol | 6.3.1.1, 6.3.5.4 | g.240337.CDS.883 | -
ASPTA: Aspartate Transaminase | 2-Oxoglutarate + L-aspartate(1-) <-> L-glutamate(1-) + Oxaloacetate | cytosol | 2.6.1.1 | g.240337.CDS.2 or g.240337.CDS.2307 or g.240337.CDS.2784 or g.240337.CDS.1038 or g.240337.CDS.197 or g.240337.CDS.1259 | -